Cell Envelope Biosynthesis in an organism or community that the file does not name
Subsystem of RPal_CGA009_base (Unsaif/metabolic_modelling_advancements), a genome-scale metabolic model of an organism or community that the file does not name. It holds 126 reactions and 59 genes.
The model file names no subsystems; reactions are grouped by the subsystem or pathway that their identifiers have in BiGG, VMH, KEGG or MetaCyc, so a group may be only a fragment of its pathway.

1. 3-oxoacyl-[acyl-carrier-protein] reductase (n-C4:0) (3OAR40), EC 1.1.1.100
   Acetoacetyl-ACP + H+ + NADPH <=> (3R)-3-Hydroxyacyl-[acyl-carrier protein] + NADP+  (cytosol)
   Genes: WP_011156221.1 or WP_011157241.1 or WP_011158619.1 or WP_011158846.1 or WP_011160128.1

2. 3-hydroxyacyl-[acyl-carrier-protein] dehydratase (n-C4:0) (3HAD40), EC 4.2.1.58
   (3R)-3-Hydroxyacyl-[acyl-carrier protein] => But-2-enoyl-[acyl-carrier protein] + H2O  (cytosol)
   Genes: WP_011155993.1 or WP_011157576.1 or WP_011158461.1

3. Enoyl-[acyl-carrier-protein] reductase (NADH) (n-C4:0) (EAR40x), EC 2.3.1.-
   But-2-enoyl-[acyl-carrier protein] + H+ + NADH => Butyryl-ACP (n-C4:0ACP) + NAD+  (cytosol)
   Genes: WP_011155995.1 or WP_042441501.1

4. 3-oxoacyl-[acyl-carrier-protein] synthase (n-C6:0) (3OAS60), EC 2.3.1.86
   Butyryl-ACP (n-C4:0ACP) + H+ + Malonyl-[acyl-carrier protein] => 3-Oxohexanoyl-[acyl-carrier protein] + Acyl carrier protein + CO2  (cytosol)
   Genes: WP_011155994.1 or WP_011158292.1 or WP_011158618.1

5. 3-oxoacyl-[acyl-carrier-protein] reductase (n-C6:0) (3OAR60), EC 2.3.1.86
   3-Oxohexanoyl-[acyl-carrier protein] + H+ + NADPH <=> (R)-3-Hydroxyhexanoyl-[acyl-carrier protein] + NADP+  (cytosol)
   Genes: WP_011156221.1 or WP_011157241.1 or WP_011158619.1 or WP_011158846.1 or WP_011160128.1

6. 3-hydroxyacyl-[acyl-carrier-protein] dehydratase (n-C6:0) (3HAD60), EC 4.2.1.59
   (R)-3-Hydroxyhexanoyl-[acyl-carrier protein] => H2O + Trans-Hex-2-enoyl-[acyl-carrier protein]  (cytosol)
   Genes: WP_011155993.1 or WP_011157576.1 or WP_011158461.1

7. Enoyl-[acyl-carrier-protein] reductase (NADH) (n-C6:0) (EAR60x), EC 2.3.1.-
   H+ + NADH + Trans-Hex-2-enoyl-[acyl-carrier protein] => Hexanoyl-ACP (n-C6:0ACP) + NAD+  (cytosol)
   Genes: WP_011155995.1 or WP_042441501.1

8. 3-oxoacyl-[acyl-carrier-protein] synthase (n-C8:0) (3OAS80), EC 2.3.1.86
   H+ + Hexanoyl-ACP (n-C6:0ACP) + Malonyl-[acyl-carrier protein] => 3-Oxooctanoyl-[acyl-carrier protein] + Acyl carrier protein + CO2  (cytosol)
   Genes: WP_011155994.1 or WP_011158292.1 or WP_011158618.1

9. 3-oxoacyl-[acyl-carrier-protein] reductase (n-C8:0) (3OAR80), EC 2.3.1.86
   3-Oxooctanoyl-[acyl-carrier protein] + H+ + NADPH <=> (R)-3-Hydroxyoctanoyl-[acyl-carrier protein] + NADP+  (cytosol)
   Genes: WP_011156221.1 or WP_011157241.1 or WP_011158619.1 or WP_011158846.1 or WP_011160128.1

10. 3-hydroxyacyl-[acyl-carrier-protein] dehydratase (n-C8:0) (3HAD80), EC 4.2.1.59
   (R)-3-Hydroxyoctanoyl-[acyl-carrier protein] => H2O + Trans-Oct-2-enoyl-[acyl-carrier protein]  (cytosol)
   Genes: WP_011155993.1 or WP_011157576.1 or WP_011158461.1

11. Enoyl-[acyl-carrier-protein] reductase (NADH) (n-C8:0) (EAR80x), EC 2.3.1.-
   H+ + NADH + Trans-Oct-2-enoyl-[acyl-carrier protein] => NAD+ + Octanoyl-ACP (n-C8:0ACP)  (cytosol)
   Genes: WP_011155995.1 or WP_042441501.1

12. 3-oxoacyl-[acyl-carrier-protein] synthase (n-C10:0) (3OAS100), EC 2.3.1.86
   H+ + Malonyl-[acyl-carrier protein] + Octanoyl-ACP (n-C8:0ACP) => 3-Oxodecanoyl-[acyl-carrier protein] + Acyl carrier protein + CO2  (cytosol)
   Genes: WP_011155994.1 or WP_011158292.1 or WP_011158618.1

13. 3-oxoacyl-[acyl-carrier-protein] reductase (n-C10:0) (3OAR100), EC 2.3.1.86
   3-Oxodecanoyl-[acyl-carrier protein] + H+ + NADPH <=> (R)-3-Hydroxydecanoyl-[acyl-carrier protein] + NADP+  (cytosol)
   Genes: WP_011156221.1 or WP_011157241.1 or WP_011158619.1 or WP_011158846.1 or WP_011160128.1

14. 3-hydroxyacyl-[acyl-carrier-protein] dehydratase (n-C10:0) (3HAD100), EC 4.2.1.59
   (R)-3-Hydroxydecanoyl-[acyl-carrier protein] => H2O + Trans-Dec-2-enoyl-[acyl-carrier protein]  (cytosol)
   Genes: WP_011155993.1 or WP_011157576.1 or WP_011158461.1

15. Enoyl-[acyl-carrier-protein] reductase (NADH) (n-C10:0) (EAR100x), EC 2.3.1.-
   H+ + NADH + Trans-Dec-2-enoyl-[acyl-carrier protein] => Decanoyl-ACP (n-C10:0ACP) + NAD+  (cytosol)
   Genes: WP_011155995.1 or WP_042441501.1

16. 3-oxoacyl-[acyl-carrier-protein] synthase (n-C12:0) (3OAS120), EC 2.3.1.86
   Decanoyl-ACP (n-C10:0ACP) + H+ + Malonyl-[acyl-carrier protein] => 3-Oxododecanoyl-[acyl-carrier protein] + Acyl carrier protein + CO2  (cytosol)
   Genes: WP_011155994.1 or WP_011158292.1 or WP_011158618.1

17. 3-oxoacyl-[acyl-carrier-protein] reductase (n-C12:0) (3OAR120), EC 2.3.1.86
   3-Oxododecanoyl-[acyl-carrier protein] + H+ + NADPH <=> (R)-3-Hydroxydodecanoyl-[acyl-carrier protein] + NADP+  (cytosol)
   Genes: WP_011156221.1 or WP_011157241.1 or WP_011158619.1 or WP_011158846.1 or WP_011160128.1

18. 3-hydroxyacyl-[acyl-carrier-protein] dehydratase (n-C12:0) (3HAD120), EC 4.2.1.59
   (R)-3-Hydroxydodecanoyl-[acyl-carrier protein] => H2O + Trans-Dodec-2-enoyl-[acyl-carrier protein]  (cytosol)
   Genes: WP_011155993.1 or WP_011157576.1 or WP_011158461.1

19. Enoyl-[acyl-carrier-protein] reductase (NADH) (n-C12:0) (EAR120x), EC 2.3.1.-
   H+ + NADH + Trans-Dodec-2-enoyl-[acyl-carrier protein] => Dodecanoyl-ACP (n-C12:0ACP) + NAD+  (cytosol)
   Genes: WP_011155995.1 or WP_042441501.1

20. 3-oxoacyl-[acyl-carrier-protein] synthase (n-C14:0) (3OAS140), EC 2.3.1.86
   Dodecanoyl-ACP (n-C12:0ACP) + H+ + Malonyl-[acyl-carrier protein] => 3-Oxotetradecanoyl-[acyl-carrier protein] + Acyl carrier protein + CO2  (cytosol)
   Genes: WP_011155994.1 or WP_011158292.1 or WP_011158618.1

21. 3-oxoacyl-[acyl-carrier-protein] reductase (n-C14:0) (3OAR140), EC 2.3.1.86
   3-Oxotetradecanoyl-[acyl-carrier protein] + H+ + NADPH <=> (R)-3-Hydroxytetradecanoyl-[acyl-carrier protein] + NADP+  (cytosol)
   Genes: WP_011156221.1 or WP_011157241.1 or WP_011158619.1 or WP_011158846.1 or WP_011160128.1

22. 3-hydroxyacyl-[acyl-carrier-protein] dehydratase (n-C14:0) (3HAD140), EC 4.2.1.59
   (R)-3-Hydroxytetradecanoyl-[acyl-carrier protein] => H2O + Trans-Tetradec-2-enoyl-[acyl-carrier protein]  (cytosol)
   Genes: WP_011155993.1 or WP_011157576.1 or WP_011158461.1

23. Enoyl-[acyl-carrier-protein] reductase (NADH) (n-C14:0) (EAR140x), EC 2.3.1.-
   H+ + NADH + Trans-Tetradec-2-enoyl-[acyl-carrier protein] => Myristoyl-ACP (n-C14:0ACP) + NAD+  (cytosol)
   Genes: WP_011155995.1 or WP_042441501.1

24. 3-oxoacyl-[acyl-carrier-protein] synthase (n-C16:0) (3OAS160), EC 2.3.1.86
   H+ + Malonyl-[acyl-carrier protein] + Myristoyl-ACP (n-C14:0ACP) => 3-Oxohexadecanoyl-[acyl-carrier protein] + Acyl carrier protein + CO2  (cytosol)
   Genes: WP_011155994.1 or WP_011158292.1 or WP_011158618.1

25. 3-oxoacyl-[acyl-carrier-protein] reductase (n-C16:0) (3OAR160), EC 2.3.1.86
   3-Oxohexadecanoyl-[acyl-carrier protein] + H+ + NADPH <=> R-3-hydroxypalmitoyl-[acyl-carrier protein] + NADP+  (cytosol)
   Genes: WP_011156221.1 or WP_011157241.1 or WP_011158619.1 or WP_011158846.1 or WP_011160128.1

26. 3-hydroxyacyl-[acyl-carrier-protein] dehydratase (n-C16:0) (3HAD160), EC 4.2.1.59
   R-3-hydroxypalmitoyl-[acyl-carrier protein] => H2O + Trans-Hexadec-2-enoyl-[acyl-carrier protein]  (cytosol)
   Genes: WP_011155993.1 or WP_011157576.1 or WP_011158461.1

27. Enoyl-[acyl-carrier-protein] reductase (NADH) (n-C16:0) (EAR160x), EC 1.3.1.9
   H+ + NADH + Trans-Hexadec-2-enoyl-[acyl-carrier protein] => NAD+ + Palmitoyl-ACP (n-C16:0ACP)  (cytosol)
   Genes: WP_011155995.1 or WP_042441501.1

28. 3-oxoacyl-[acyl-carrier-protein] synthase (n-C18:0) (3OAS180), EC 2.3.1.41
   H+ + Malonyl-[acyl-carrier protein] + Palmitoyl-ACP (n-C16:0ACP) => 3-Oxooctadecanoyl-[acyl-carrier protein] + Acyl carrier protein + CO2  (cytosol)
   Genes: WP_011155994.1 or WP_011158292.1 or WP_011158618.1

29. 3-oxoacyl-[acyl-carrier-protein] reductase (n-C18:0) (3OAR180), EC 1.1.1.100
   3-Oxooctadecanoyl-[acyl-carrier protein] + H+ + NADPH <=> (R)-3-Hydroxyoctadecanoyl-[acyl-carrier protein] + NADP+  (cytosol)
   Genes: WP_011156221.1 or WP_011157241.1 or WP_011158619.1 or WP_011158846.1 or WP_011160128.1

30. 3-hydroxyacyl-[acyl-carrier-protein] dehydratase (n-C18:0) (3HAD180), EC 4.2.1.61
   (R)-3-Hydroxyoctadecanoyl-[acyl-carrier protein] => H2O + Trans-octadec-2-enoyl-[acyl-carrier protein]  (cytosol)
   Genes: WP_011155993.1 or WP_011157576.1 or WP_011158461.1

31. Enoyl-[acyl-carrier-protein] reductase (NADH) (n-C18:0) (EAR180x), EC 1.3.1.9
   H+ + NADH + Trans-octadec-2-enoyl-[acyl-carrier protein] => NAD+ + Octadecanoyl-ACP (n-C18:0ACP)  (cytosol)
   Genes: WP_011155995.1 or WP_042441501.1

32. Enoyl-[acyl-carrier-protein] reductase (NADPH) (n-C18:0) (EAR180y), EC 1.3.1.10
   H+ + NADPH + Trans-octadec-2-enoyl-[acyl-carrier protein] => NADP+ + Octadecanoyl-ACP (n-C18:0ACP)  (cytosol)
   Genes: WP_011155995.1 or WP_011156763.1

33. Acyl-[acyl-carrier-protein] synthetase (n-C14:0) (AACPS1), EC 6.2.1.20
   Acyl carrier protein + ATP + Tetradecanoate (n-C14:0) => AMP + Myristoyl-ACP (n-C14:0ACP) + Diphosphate  (cytosol)
   Genes: WP_011157654.1

34. Acyl-[acyl-carrier-protein] synthetase  (n-C14:1) (AACPS2), EC 6.2.1.20
   Acyl carrier protein + ATP + Tetradecenoate (n-C14:1) => AMP + Diphosphate + Cis-tetradec-7-enoyl-[acyl-carrier protein] (n-C14:1)  (cytosol)
   Genes: WP_011157654.1

35. 3-oxoacyl-[acyl-carrier-protein] synthase (n-C16:1) (3OAS161), EC 2.3.1.41
   H+ + Malonyl-[acyl-carrier protein] + Cis-tetradec-7-enoyl-[acyl-carrier protein] (n-C14:1) => 3-oxo-cis-palm-9-eoyl-[acyl-carrier protein] + Acyl carrier protein + CO2  (cytosol)
   Genes: WP_011155994.1 or WP_011158292.1 or WP_011158618.1

36. 3-oxoacyl-[acyl-carrier-protein] reductase (n-C16:1) (3OAR161), EC 1.1.1.100
   3-oxo-cis-palm-9-eoyl-[acyl-carrier protein] + H+ + NADPH => (R)-3-hydroxy-cis-palm-9-eoyl-[acyl-carrier protein] + NADP+  (cytosol)
   Genes: WP_011156221.1 or WP_011157241.1 or WP_011158619.1 or WP_011158846.1 or WP_011160128.1

37. 3-hydroxyacyl-[acyl-carrier-protein] dehydratase (n-C16:1) (3HAD161), EC 4.2.1.61
   (R)-3-hydroxy-cis-palm-9-eoyl-[acyl-carrier protein] => H2O + Trans-3-cis-9-palmitoleoyl-[acyl-carrier protein]  (cytosol)
   Genes: WP_011155993.1 or WP_011157576.1 or WP_011158461.1

38. Enoyl-[acyl-carrier-protein] reductase (NADH) (n-C16:1) (EAR161x), EC 1.3.1.9
   H+ + NADH + Trans-3-cis-9-palmitoleoyl-[acyl-carrier protein] => Cis-hexadec-9-enoyl-[acyl-carrier protein] (n-C16:1) + NAD+  (cytosol)
   Genes: WP_011155995.1 or WP_042441501.1

39. 3-oxoacyl-[acyl-carrier-protein] synthase (n-C18:1) (3OAS181), EC 2.3.1.179
   H+ + Cis-hexadec-9-enoyl-[acyl-carrier protein] (n-C16:1) + Malonyl-[acyl-carrier protein] => 3-oxo-cis-vacc-11-enoyl-[acyl-carrier protein] + Acyl carrier protein + CO2  (cytosol)
   Genes: WP_011155994.1 or WP_011158292.1 or WP_011158618.1

40. 3-oxoacyl-[acyl-carrier-protein] reductase (n-C18:1) (3OAR181), EC 1.1.1.100
   3-oxo-cis-vacc-11-enoyl-[acyl-carrier protein] + H+ + NADPH => (R)-3-hydroxy-cis-vacc-11-enoyl-[acyl-carrier protein] + NADP+  (cytosol)
   Genes: WP_011156221.1 or WP_011157241.1 or WP_011158619.1 or WP_011158846.1 or WP_011160128.1

41. 3-hydroxyacyl-[acyl-carrier-protein] dehydratase (n-C18:1) (3HAD181), EC 4.2.1.61
   (R)-3-hydroxy-cis-vacc-11-enoyl-[acyl-carrier protein] => H2O + Trans-3-cis-11-vacceoyl-[acyl-carrier protein]  (cytosol)
   Genes: WP_011155993.1 or WP_011157576.1 or WP_011158461.1

42. Enoyl-[acyl-carrier-protein] reductase (NADH) (n-C18:1) (EAR181x), EC 1.3.1.9
   H+ + NADH + Trans-3-cis-11-vacceoyl-[acyl-carrier protein] => NAD+ + Cis-octadec-11-enoyl-[acyl-carrier protein] (n-C18:1)  (cytosol)
   Genes: WP_011155995.1 or WP_042441501.1

43. Enoyl-[acyl-carrier-protein] reductase (NADPH) (n-C18:1) (EAR181y), EC 1.3.1.10
   H+ + NADPH + Trans-3-cis-11-vacceoyl-[acyl-carrier protein] => NADP+ + Cis-octadec-11-enoyl-[acyl-carrier protein] (n-C18:1)  (cytosol)
   Genes: WP_011155995.1 or WP_011156763.1

44. Acyl-[acyl-carrier-protein] synthetase  (n-C16:0) (AACPS3), EC 6.2.1.20
   Acyl carrier protein + ATP + Hexadecanoate (n-C16:0) => AMP + Palmitoyl-ACP (n-C16:0ACP) + Diphosphate  (cytosol)
   Genes: WP_011157654.1

45. Acyl-[acyl-carrier-protein] synthetase  (n-C16:1) (AACPS4)
   Acyl carrier protein + ATP + Hexadecenoate (n-C16:1) => AMP + Cis-hexadec-9-enoyl-[acyl-carrier protein] (n-C16:1) + Diphosphate  (cytosol)
   Genes: WP_011157654.1

46. Acyl-[acyl-carrier-protein] synthetase  (n-C18:1) (AACPS5)
   Acyl carrier protein + ATP + Octadecenoate (n-C18:1) => AMP + Cis-octadec-11-enoyl-[acyl-carrier protein] (n-C18:1) + Diphosphate  (cytosol)
   Genes: WP_011157654.1

47. Acyl-[acyl-carrier-protein] synthetase  (n-C18:0) (AACPS6), EC 6.2.1.20
   Acyl carrier protein + ATP + Octadecanoate (n-C18:0) => AMP + Octadecanoyl-ACP (n-C18:0ACP) + Diphosphate  (cytosol)
   Genes: WP_011157654.1

48. Acyl-[acyl-carrier-protein] synthetase  (n-C12:0) (AACPS7), EC 6.2.1.
   Acyl carrier protein + ATP + Dodecanoate (n-C12:0) => AMP + Dodecanoyl-ACP (n-C12:0ACP) + Diphosphate  (cytosol)
   Genes: WP_011157654.1

49. Acyl-[acyl-carrier-protein] synthetase  (n-C10:0) (AACPS8), EC 6.2.1.20
   Acyl carrier protein + ATP + Decanoate (n-C10:0) => AMP + Decanoyl-ACP (n-C10:0ACP) + Diphosphate  (cytosol)
   Genes: WP_011157654.1

50. Acyl-[acyl-carrier-protein] synthetase  (n-C8:0) (AACPS9), EC 6.2.1.
   Acyl carrier protein + ATP + Octanoate (n-C8:0) => AMP + Octanoyl-ACP (n-C8:0ACP) + Diphosphate  (cytosol)
   Genes: WP_011157654.1

51. Enoyl-[acyl-carrier-protein] reductase (NADPH) (n-C16:1) (EAR161y), EC 1.3.1.10
   H+ + NADPH + Trans-3-cis-9-palmitoleoyl-[acyl-carrier protein] => Cis-hexadec-9-enoyl-[acyl-carrier protein] (n-C16:1) + NADP+  (cytosol)
   Genes: WP_011155995.1 or WP_011156763.1

52. Enoyl-[acyl-carrier-protein] reductase (NADPH) (n-C16:0) (EAR160y), EC 1.3.1.10
   H+ + NADPH + Trans-Hexadec-2-enoyl-[acyl-carrier protein] => NADP+ + Palmitoyl-ACP (n-C16:0ACP)  (cytosol)
   Genes: WP_011155995.1 or WP_011156763.1

53. Enoyl-[acyl-carrier-protein] reductase (NADPH) (n-C14:0) (EAR140y), EC 2.3.1.86
   H+ + NADPH + Trans-Tetradec-2-enoyl-[acyl-carrier protein] => Myristoyl-ACP (n-C14:0ACP) + NADP+  (cytosol)
   Genes: WP_011155995.1 or WP_011156763.1

54. Enoyl-[acyl-carrier-protein] reductase (NADPH) (n-C12:0) (EAR120y), EC 2.3.1.86
   H+ + NADPH + Trans-Dodec-2-enoyl-[acyl-carrier protein] => Dodecanoyl-ACP (n-C12:0ACP) + NADP+  (cytosol)
   Genes: WP_011155995.1 or WP_011156763.1

55. Enoyl-[acyl-carrier-protein] reductase (NADPH) (n-C10:0) (EAR100y), EC 2.3.1.86
   H+ + NADPH + Trans-Dec-2-enoyl-[acyl-carrier protein] => Decanoyl-ACP (n-C10:0ACP) + NADP+  (cytosol)
   Genes: WP_011155995.1 or WP_011156763.1

56. Trans-2-decenoyl-ACP isomerase (T2DECAI)
   Trans-Dec-2-enoyl-[acyl-carrier protein] <=> Cis-dec-3-enoyl-[acyl-carrier protein] (n-C10:1)  (cytosol)
   Genes: WP_011155993.1 or WP_011158461.1

57. 3-oxoacyl-[acyl-carrier-protein] synthase (n-C12:1) (3OAS121), EC 2.3.1.41
   Cis-dec-3-enoyl-[acyl-carrier protein] (n-C10:1) + H+ + Malonyl-[acyl-carrier protein] => 3-oxo-cis-dodec-5-enoyl-[acyl-carrier protein] + Acyl carrier protein + CO2  (cytosol)
   Genes: WP_011155994.1 or WP_011158292.1 or WP_011158618.1

58. 3-oxoacyl-[acyl-carrier-protein] reductase (n-C12:1) (3OAR121), EC 1.1.1.100
   3-oxo-cis-dodec-5-enoyl-[acyl-carrier protein] + H+ + NADPH => (R)-3-hydroxy-cis-dodec-5-enoyl-[acyl-carrier protein] + NADP+  (cytosol)
   Genes: WP_011156221.1 or WP_011157241.1 or WP_011158619.1 or WP_011158846.1 or WP_011160128.1

59. 3-hydroxyacyl-[acyl-carrier-protein] dehydratase (n-C12:1) (3HAD121), EC 4.2.1.61
   (R)-3-hydroxy-cis-dodec-5-enoyl-[acyl-carrier protein] => H2O + Trans-3-cis-5-dodecenoyl-[acyl-carrier protein]  (cytosol)
   Genes: WP_011155993.1 or WP_011157576.1 or WP_011158461.1

60. Enoyl-[acyl-carrier-protein] reductase (NADH) (n-C12:1) (EAR121x), EC 1.3.1.9
   H+ + NADH + Trans-3-cis-5-dodecenoyl-[acyl-carrier protein] => Cis-dodec-5-enoyl-[acyl-carrier protein] (n-C12:1) + NAD+  (cytosol)
   Genes: WP_011155995.1 or WP_042441501.1

61. 3-oxoacyl-[acyl-carrier-protein] synthase (n-C14:1) (3OAS141), EC 2.3.1.41
   Cis-dodec-5-enoyl-[acyl-carrier protein] (n-C12:1) + H+ + Malonyl-[acyl-carrier protein] => 3-oxo-cis-myristol-7-eoyl-[acyl-carrier protein] + Acyl carrier protein + CO2  (cytosol)
   Genes: WP_011155994.1 or WP_011158292.1 or WP_011158618.1

62. 3-oxoacyl-[acyl-carrier-protein] reductase (n-C14:1) (3OAR141), EC 1.1.1.100
   3-oxo-cis-myristol-7-eoyl-[acyl-carrier protein] + H+ + NADPH => (R)-3-hydroxy-cis-myristol-7-eoyl-[acyl-carrier protein] + NADP+  (cytosol)
   Genes: WP_011156221.1 or WP_011157241.1 or WP_011158619.1 or WP_011158846.1 or WP_011160128.1

63. 3-hydroxyacyl-[acyl-carrier-protein] dehydratase (n-C14:1) (3HAD141), EC 4.2.1.61
   (R)-3-hydroxy-cis-myristol-7-eoyl-[acyl-carrier protein] => H2O + Trans-3-cis-7-myristoleoyl-[acyl-carrier protein]  (cytosol)
   Genes: WP_011155993.1 or WP_011157576.1 or WP_011158461.1

64. Enoyl-[acyl-carrier-protein] reductase (NADH) (n-C14:1) (EAR141x), EC 1.3.1.9
   H+ + NADH + Trans-3-cis-7-myristoleoyl-[acyl-carrier protein] => NAD+ + Cis-tetradec-7-enoyl-[acyl-carrier protein] (n-C14:1)  (cytosol)
   Genes: WP_011155995.1 or WP_042441501.1

65. Enoyl-[acyl-carrier-protein] reductase (NADPH) (n-C14:1) (EAR141y), EC 1.3.1.10
   H+ + NADPH + Trans-3-cis-7-myristoleoyl-[acyl-carrier protein] => NADP+ + Cis-tetradec-7-enoyl-[acyl-carrier protein] (n-C14:1)  (cytosol)
   Genes: WP_011155995.1 or WP_011156763.1

66. Enoyl-[acyl-carrier-protein] reductase (NADPH) (n-C12:1) (EAR121y), EC 1.3.1.10
   H+ + NADPH + Trans-3-cis-5-dodecenoyl-[acyl-carrier protein] => Cis-dodec-5-enoyl-[acyl-carrier protein] (n-C12:1) + NADP+  (cytosol)
   Genes: WP_011155995.1 or WP_011156763.1

67. Enoyl-[acyl-carrier-protein] reductase (NADPH) (n-C8:0) (EAR80y), EC 2.3.1.86
   H+ + NADPH + Trans-Oct-2-enoyl-[acyl-carrier protein] => NADP+ + Octanoyl-ACP (n-C8:0ACP)  (cytosol)
   Genes: WP_011155995.1 or WP_011156763.1

68. Enoyl-[acyl-carrier-protein] reductase (NADPH) (n-C6:0) (EAR60y), EC 2.3.1.86
   H+ + NADPH + Trans-Hex-2-enoyl-[acyl-carrier protein] => Hexanoyl-ACP (n-C6:0ACP) + NADP+  (cytosol)
   Genes: WP_011155995.1 or WP_011156763.1

69. Enoyl-[acyl-carrier-protein] reductase (NADPH) (n-C4:0) (EAR40y), EC 2.3.1.86
   But-2-enoyl-[acyl-carrier protein] + H+ + NADPH => Butyryl-ACP (n-C4:0ACP) + NADP+  (cytosol)
   Genes: WP_011155995.1 or WP_011156763.1

70. D-alanine-D-alanine ligase (reversible) (ALAALAr), EC 6.3.2.4
   2 D-Alanine + ATP <=> ADP + D-Alanyl-D-alanine + H+ + Phosphate  (cytosol)
   Genes: WP_011156951.1 or WP_011159065.1

71. UDP-N-acetylmuramoyl-L-alanyl-D-glutamyl-meso-2,6-diaminopimeloyl-D-alanyl-D-alanine synthetase (UGMDDS), EC 6.3.2.10
   D-Alanyl-D-alanine + ATP + UDP-N-acetylmuramoyl-L-alanyl-D-gamma-glutamyl-meso-2,6-diaminopimelate => ADP + H+ + Phosphate + UDP-N-acetylmuramoyl-L-alanyl-D-glutamyl-meso-2,6-diaminopimeloyl-D-alanyl-D-alanine  (cytosol)
   Genes: WP_011159074.1

72. Phospho-N-acetylmuramoyl-pentapeptide-transferase (meso-2,6-diaminopimelate) (PAPPT3), EC 2.7.8.13
   Undecaprenyl phosphate + UDP-N-acetylmuramoyl-L-alanyl-D-glutamyl-meso-2,6-diaminopimeloyl-D-alanyl-D-alanine => Undecaprenyl-diphospho-N-acetylmuramoyl-L-alanyl-D-glutamyl-meso-2,6-diaminopimeloyl-D-alanyl-D-alanine + UMP  (cytosol)
   Genes: WP_011159073.1

73. UDP-N-acetylglucosamine-N-acetylmuramyl-(pentapeptide)pyrophosphoryl-undecaprenol N-acetylglucosamine transferase (UAGPT3), EC 2.4.1.227
   UDP-N-acetyl-D-glucosamine + Undecaprenyl-diphospho-N-acetylmuramoyl-L-alanyl-D-glutamyl-meso-2,6-diaminopimeloyl-D-alanyl-D-alanine => H+ + Undecaprenyl-diphospho-N-acetylmuramoyl-(N-acetylglucosamine)-L-ala-D-glu-meso-2,6-diaminopimeloyl-D-ala-D-ala + UDP  (cytosol)
   Genes: WP_011159070.1

74. Ethanolamine ammonia-lyase (ETHAAL), EC 4.3.1.7
   Ethanolamine => Acetaldehyde + Ammonium  (cytosol)
   Genes: WP_011159285.1 and WP_011159287.1

75. Fatty-acid-CoA ligase (decanoate transport via vectoral Co-A coupling) (FACOAL100t2pp)
   ATP [cytosol] + CoA [cytosol] + Decanoate (n-C10:0) [periplasm] + H+ [periplasm] => AMP [cytosol] + Decanoyl-CoA (n-C10:0CoA) [cytosol] + H+ [cytosol] + Diphosphate [cytosol]
   Genes: WP_011156032.1 or WP_011156218.1 or WP_011157012.1 or WP_011157269.1 or WP_011157855.1 or WP_011159006.1 or WP_011159802.1 or WP_011159977.1

76. Fatty-acid-CoA thioesterase (decanoate) (FACOAE100), EC 3.1.2.2
   Decanoyl-CoA (n-C10:0CoA) + H2O => CoA + Decanoate (n-C10:0) + H+  (cytosol)
   Genes: WP_011155839.1

77. Fatty-acid-CoA ligase (dodecanoate transport via vectoral Co-A coupling) (FACOAL120t2pp)
   ATP [cytosol] + CoA [cytosol] + Dodecanoate (n-C12:0) [periplasm] + H+ [periplasm] => AMP [cytosol] + Dodecanoyl-CoA (n-C12:0CoA) [cytosol] + H+ [cytosol] + Diphosphate [cytosol]
   Genes: WP_011156032.1 or WP_011156218.1 or WP_011157012.1 or WP_011157269.1 or WP_011157855.1 or WP_011159006.1 or WP_011159802.1 or WP_011159977.1

78. Fatty-acid-CoA thioesterase (dodecanoate) (FACOAE120), EC 3.1.2.2
   Dodecanoyl-CoA (n-C12:0CoA) + H2O => CoA + Dodecanoate (n-C12:0) + H+  (cytosol)
   Genes: WP_011155839.1

79. Fatty-acid-CoA ligase (tetradecanoate transport via vectoral Co-A coupling) (FACOAL140t2pp)
   ATP [cytosol] + CoA [cytosol] + H+ [periplasm] + Tetradecanoate (n-C14:0) [periplasm] => AMP [cytosol] + H+ [cytosol] + Diphosphate [cytosol] + Tetradecanoyl-CoA (n-C14:0CoA) [cytosol]
   Genes: WP_011156032.1 or WP_011156218.1 or WP_011157012.1 or WP_011157269.1 or WP_011157855.1 or WP_011159006.1 or WP_011159802.1 or WP_011159977.1

80. Fatty-acid-CoA thioesterase (tetradecanoate) (FACOAE140), EC 3.1.2.2
   H2O + Tetradecanoyl-CoA (n-C14:0CoA) => CoA + H+ + Tetradecanoate (n-C14:0)  (cytosol)
   Genes: WP_011155839.1

81. Fatty-acid-CoA ligase (tetradecenoate transport via vectoral Co-A coupling) (FACOAL141t2pp)
   ATP [cytosol] + CoA [cytosol] + H+ [periplasm] + Tetradecenoate (n-C14:1) [periplasm] => AMP [cytosol] + H+ [cytosol] + Diphosphate [cytosol] + Tetradecenoyl-CoA (n-C14:1CoA) [cytosol]
   Genes: WP_011156032.1 or WP_011156218.1 or WP_011157269.1 or WP_011159006.1 or WP_011159802.1 or WP_011159977.1

82. Fatty-acid-CoA thioesterase (tetradecenoate) (FACOAE141)
   H2O + Tetradecenoyl-CoA (n-C14:1CoA) => CoA + H+ + Tetradecenoate (n-C14:1)  (cytosol)
   Genes: WP_011155839.1

83. Fatty-acid-CoA ligase (hexadecanoate transport via vectoral Co-A coupling) (FACOAL160t2pp)
   ATP [cytosol] + CoA [cytosol] + H+ [periplasm] + Hexadecanoate (n-C16:0) [periplasm] => AMP [cytosol] + H+ [cytosol] + Palmitoyl-CoA (n-C16:0CoA) [cytosol] + Diphosphate [cytosol]
   Genes: WP_011156032.1 or WP_011156218.1 or WP_011157012.1 or WP_011157269.1 or WP_011157855.1 or WP_011159006.1 or WP_011159802.1 or WP_011159977.1

84. Fatty-acid-CoA thioesterase (hexadecanoate) (FACOAE160), EC 3.1.2.22
   H2O + Palmitoyl-CoA (n-C16:0CoA) => CoA + H+ + Hexadecanoate (n-C16:0)  (cytosol)
   Genes: WP_011155839.1

85. Fatty-acid-CoA ligase (hexadecenoate transport via vectoral Co-A coupling) (FACOAL161t2pp)
   ATP [cytosol] + CoA [cytosol] + H+ [periplasm] + Hexadecenoate (n-C16:1) [periplasm] => AMP [cytosol] + H+ [cytosol] + Hexadecenoyl-CoA (n-C16:1CoA) [cytosol] + Diphosphate [cytosol]
   Genes: WP_011156032.1 or WP_011156218.1 or WP_011157269.1 or WP_011159006.1 or WP_011159802.1 or WP_011159977.1

86. Fatty-acid-CoA thioesterase (hexadecenoate) (FACOAE161)
   H2O + Hexadecenoyl-CoA (n-C16:1CoA) => CoA + H+ + Hexadecenoate (n-C16:1)  (cytosol)
   Genes: WP_011155839.1

87. Fatty-acid-CoA ligase (octadecanoate transport via vectoral Co-A coupling) (FACOAL180t2pp)
   ATP [cytosol] + CoA [cytosol] + H+ [periplasm] + Octadecanoate (n-C18:0) [periplasm] => AMP [cytosol] + H+ [cytosol] + Diphosphate [cytosol] + Stearoyl-CoA (n-C18:0CoA) [cytosol]
   Genes: WP_011156032.1 or WP_011156218.1 or WP_011157269.1 or WP_011159006.1 or WP_011159802.1 or WP_011159977.1

88. Fatty-acid-CoA thioesterase (octadecanoate) (FACOAE180), EC 3.1.2.2
   H2O + Stearoyl-CoA (n-C18:0CoA) => CoA + H+ + Octadecanoate (n-C18:0)  (cytosol)
   Genes: WP_011155839.1

89. Fatty-acid-CoA ligase (octadecenoate transport via vectoral Co-A coupling) (FACOAL181t2pp)
   ATP [cytosol] + CoA [cytosol] + H+ [periplasm] + Octadecenoate (n-C18:1) [periplasm] => AMP [cytosol] + H+ [cytosol] + Octadecenoyl-CoA (n-C18:1CoA) [cytosol] + Diphosphate [cytosol]
   Genes: WP_011156032.1 or WP_011156218.1 or WP_011157269.1 or WP_011159006.1 or WP_011159802.1 or WP_011159977.1

90. Fatty-acid-CoA thioesterase (octadecenoate) (FACOAE181)
   H2O + Octadecenoyl-CoA (n-C18:1CoA) => CoA + H+ + Octadecenoate (n-C18:1)  (cytosol)
   Genes: WP_011155839.1

91. Fatty-acid-CoA ligase (hexanoate transport via vectoral Co-A coupling) (FACOAL60t2pp)
   ATP [cytosol] + CoA [cytosol] + H+ [periplasm] + Hexanoate (n-C6:0) [periplasm] => AMP [cytosol] + H+ [cytosol] + Hexanoyl-CoA (n-C6:0CoA) [cytosol] + Diphosphate [cytosol]
   Genes: WP_011156032.1 or WP_011156218.1 or WP_011157012.1 or WP_011157269.1 or WP_011157855.1 or WP_011159006.1 or WP_011159802.1 or WP_011159977.1

92. Fatty-acid-CoA thioesterase (hexanoate) (FACOAE60)
   H2O + Hexanoyl-CoA (n-C6:0CoA) => CoA + H+ + Hexanoate (n-C6:0)  (cytosol)
   Genes: WP_011155839.1

93. Fatty-acid-CoA ligase (octanoate transport via vectoral Co-A coupling) (FACOAL80t2pp)
   ATP [cytosol] + CoA [cytosol] + H+ [periplasm] + Octanoate (n-C8:0) [periplasm] => AMP [cytosol] + H+ [cytosol] + Octanoyl-CoA (n-C8:0CoA) [cytosol] + Diphosphate [cytosol]
   Genes: WP_011156032.1 or WP_011156218.1 or WP_011157012.1 or WP_011157269.1 or WP_011157855.1 or WP_011159006.1 or WP_011159802.1 or WP_011159977.1

94. Fatty-acid-CoA thioesterase (octanoate) (FACOAE80)
   H2O + Octanoyl-CoA (n-C8:0CoA) => CoA + H+ + Octanoate (n-C8:0)  (cytosol)
   Genes: WP_011155839.1

95. Glucosamine-1-phosphate N-acetyltransferase (G1PACT), EC 2.3.1.157
   Acetyl-CoA + D-Glucosamine 1-phosphate => N-Acetyl-D-glucosamine 1-phosphate + CoA + H+  (cytosol)
   Genes: WP_011158209.1

96. UDP-N-acetylglucosamine diphosphorylase (UAGDP), EC 2.7.7.23
   N-Acetyl-D-glucosamine 1-phosphate + H+ + UTP => Diphosphate + UDP-N-acetyl-D-glucosamine  (cytosol)
   Genes: WP_011158209.1

97. UDP-N-acetylglucosamine 1-carboxyvinyltransferase (UAGCVT), EC 2.5.1.7
   Phosphoenolpyruvate + UDP-N-acetyl-D-glucosamine => Phosphate + UDP-N-acetyl-3-O-(1-carboxyvinyl)-D-glucosamine  (cytosol)
   Genes: WP_011160065.1

98. UDP-N-acetylenolpyruvoylglucosamine reductase (UAPGR), EC 1.3.1.98
   H+ + NADPH + UDP-N-acetyl-3-O-(1-carboxyvinyl)-D-glucosamine => NADP+ + UDP-N-acetylmuramate  (cytosol)
   Genes: WP_042441207.1

99. UDP-N-acetylmuramoyl-L-alanine synthetase (UAMAS), EC 6.3.2.8
   L-Alanine + ATP + UDP-N-acetylmuramate => ADP + H+ + Phosphate + UDP-N-acetylmuramoyl-L-alanine  (cytosol)
   Genes: WP_011159069.1

100. UDP-N-acetylmuramoyl-L-alanyl-D-glutamate synthetase (UAMAGS), EC 6.3.2.9
   ATP + D-Glutamate + UDP-N-acetylmuramoyl-L-alanine => ADP + H+ + Phosphate + UDP-N-acetylmuramoyl-L-alanyl-D-glutamate  (cytosol)
   Genes: WP_011159072.1

101. UDP-N-acetylmuramoyl-L-alanyl-D-glutamyl-meso-2,6-diaminopimelate synthetase (UAAGDS), EC 6.3.2.13
   Meso-2,6-Diaminoheptanedioate + ATP + UDP-N-acetylmuramoyl-L-alanyl-D-glutamate => ADP + H+ + Phosphate + UDP-N-acetylmuramoyl-L-alanyl-D-gamma-glutamyl-meso-2,6-diaminopimelate  (cytosol)
   Genes: WP_011159075.1

102. Alpha-D-glucose cytidylyltransferase (G1PCTYT), EC 2.7.7.33
   CTP + D-Glucose 1-phosphate + H+ <=> Diphosphate + CDP-glucose  (cytosol)
   Genes: WP_011159583.1

103. CDP glucose 4 6 dehydratase (CDPGLC46DH), EC 4.2.1.45
   CDP-glucose => H2O + CDP-4-dehydro-6-deoxy-D-glucose  (cytosol)

104. CDP 4 dehydro 6 deoxyglucose reductase (CDP4D6DGLCRx)
   H+ + NADH + CDP-4-dehydro-6-deoxy-D-glucose => H2O + NAD+ + CDP-4-dehydro-3-6-dideoxy-D-glucose  (cytosol)

105. CDP abequose synthase (CDPABEQS)
   H+ + NADH + CDP-4-dehydro-3-6-dideoxy-D-glucose => NAD+ + CDP-abequose  (cytosol)

106. Glucose-1-phosphate thymidylyltransferase (G1PTT), EC 2.7.7.24
   DTTP + D-Glucose 1-phosphate + H+ => DTDPglucose + Diphosphate  (cytosol)
   Genes: WP_011155688.1 or WP_011159583.1

107. DTDPglucose 4,6-dehydratase (TDPGDH), EC 4.2.1.46
   DTDPglucose => DTDP-4-dehydro-6-deoxy-D-glucose + H2O  (cytosol)
   Genes: WP_011159461.1 or WP_011159462.1 or WP_079402847.1

108. DTDP-4-dehydrorhamnose 3,5-epimerase (TDPDRE), EC 5.1.3.13
   DTDP-4-dehydro-6-deoxy-D-glucose => DTDP-4-dehydro-6-deoxy-L-mannose  (cytosol)
   Genes: WP_011155686.1

109. DTDP-4-dehydrorhamnose reductase (TDPDRR), EC 1.1.1.133
   DTDP-4-dehydro-6-deoxy-L-mannose + H+ + NADPH => DTDP-L-rhamnose + NADP+  (cytosol)
   Genes: WP_011155687.1

110. UTP-glucose-1-phosphate uridylyltransferase (irreversible) (GALUi), EC 2.7.7.9
   D-Glucose 1-phosphate + H+ + UTP => Diphosphate + UDPglucose  (cytosol)
   Genes: WP_011156422.1

111. UDPglucose 6-dehydrogenase (UDPGD), EC 1.1.1.22
   H2O + 2 NAD+ + UDPglucose => 3 H+ + 2 NADH + UDP-D-glucuronate  (cytosol)
   Genes: WP_011159553.1

112. Glutamine-fructose-6-phosphate transaminase (GF6PTA), EC 2.6.1.16
   D-Fructose 6-phosphate + L-Glutamine => D-Glucosamine 6-phosphate + L-Glutamate  (cytosol)
   Genes: WP_011158210.1

113. Phosphoglucosamine mutase (PGAMT), EC 5.4.2.10
   D-Glucosamine 1-phosphate <=> D-Glucosamine 6-phosphate  (cytosol)
   Genes: WP_011157045.1 or WP_011158863.1 or WP_011159852.1

114. Glutamate racemase (GLUR), EC 5.1.1.3
   D-Glutamate <=> L-Glutamate  (cytosol)
   Genes: WP_011157151.1

115. Mannose-1-phosphate guanylyltransferase (GDP) (MAN1PT2), EC 2.7.7.22
   GDP + H+ + D-Mannose 1-phosphate => GDP-D-mannose + Phosphate  (cytosol)
   Genes: WP_011158864.1 or WP_011159455.1

116. GDP-mannose mannosyl hydrolase (GDPMNH)
   GDP-D-mannose + H2O => GDP + H+ + D-Mannose  (cytosol)
   Genes: WP_042440830.1

117. Murein D,D-carboxypeptidase (murein5px4p) (periplasm) (MDDCP1ex), EC 3.4.16.4
   H2O + Two disacharide linked murein units, pentapeptide crosslinked tetrapeptide (A2pm->D-ala) (middle of chain) => D-Alanine + Two disacharide linked murein units, tetrapeptide corsslinked tetrapeptide (A2pm->D-ala) (middle of chain)  (extracellular space)
   Genes: WP_011159801.1

118. Murein D,D-carboxypeptidase (murein5px4px4p) (periplasm) (MDDCP2ex), EC 3.4.16.4
   H2O + Three disacharide linked murein units (pentapeptide crosslinked tetrapeptide (A2pm->D-ala) tetrapeptide corsslinked tetrapeptide (A2pm->D-ala)) (middle of chain) => D-Alanine + Three disacharide linked murein units (tetrapeptide crosslinked tetrapeptide (A2pm->D-ala) & tetrapeptide corsslinked tetrapeptide (A2pm->D-ala)) (middle of chain)  (extracellular space)
   Genes: WP_011159801.1

119. Murein D,D-carboxypeptidase (murein5p5p) (periplasm) (MDDCP3ex), EC 3.4.16.4
   H2O + Two linked disacharide pentapeptide murein units (uncrosslinked, middle of chain) => D-Alanine + Two linked disacharide pentapeptide and tetrapeptide murein units (uncrosslinked, middle of chain)  (extracellular space)
   Genes: WP_011159801.1

120. Murein D,D-carboxypeptidase (murein5p4p) (periplasm) (MDDCP4ex), EC 3.4.16.4
   H2O + Two linked disacharide pentapeptide and tetrapeptide murein units (uncrosslinked, middle of chain) => D-Alanine + Two linked disacharide tetrapeptide murein units (uncrosslinked, middle of chain)  (extracellular space)
   Genes: WP_011159801.1

121. Murein D,D-carboxypeptidase (murein5p3p) (periplasm) (MDDCP5ex), EC 3.4.16.4
   H2O + Two linked disacharide pentapeptide and tripeptide murein units (uncrosslinked, middle of chain) => D-Alanine + Two linked disacharide tetrapeptide and tripeptide murein units (uncrosslinked, middle of chain)  (extracellular space)
   Genes: WP_011159801.1

122. Myo-inositol 1-phosphatase (MI1PP), EC 3.1.3.25
   H2O + 1D-myo-Inositol 1-phosphate => Myo-Inositol + Phosphate  (cytosol)
   Genes: WP_011156472.1 or WP_012494569.1

123. O-antigen Acetyl-Transferase (OACT)
   Acetyl-CoA + Undecaprenyl diphosphate galactose-rhamnose-mannose-abequose => CoA + Undecaprenyl diphosphate galactose-rhamnose-mannose-abequose-acetyl  (cytosol)

124. Undecaprenyl-diphosphatase (UDCPDP)
   H2O + Undecaprenyl diphosphate => H+ + Phosphate + Undecaprenyl phosphate  (cytosol)
   Genes: WP_011155615.1

125. Undecaprenyl phosphate 4-amino-4-deoxy L-arabinose synthase (UPLA4NT)
   Undecaprenyl phosphate + Uridine 5''-diphospho-{beta}-4-deoxy-4-amino-L-arabinose => Undecaprenyl phosphate-4-amino-4-deoxy-L-arabinose + UDP  (cytosol)
   Genes: WP_011156712.1

126. Undecaprenyl-diphosphatase (periplasm) (UDCPDPex)
   H2O + Undecaprenyl diphosphate => H+ + Phosphate + Undecaprenyl phosphate  (extracellular space)
   Genes: WP_011155615.1